AGORA2 Bacillus subtilis subsp subtilis str NCIB 3610: Transport, extracellular (part 2 of 2)
Organism: Bacillus subtilis subsp subtilis str NCIB 3610
217 reactions and 202 genes.

104. Glycyl-L-methionine transport via ABC system (GLYMETabc)
   ATP [cytosol] + Glycyl-L-methionine [extracellular space] + Water [cytosol] -> ADP [cytosol] + Glycyl-L-methionine [cytosol] + proton [cytosol] + hydrogenphosphate [cytosol]
   Genes: (BS3610_RS08005 or BS3610_RS07135 or BS3610_RS07085) or (BS3610_RS07100 or BS3610_RS07125) or (BS3610_RS07130 or BS3610_RS07080) or BS3610_RS07985 or (BS3610_RS06670 or BS3610_RS07090 or BS3610_RS07115)

105. Glycyl-L-phenylalanine transport via ABC system (GLYPHEabc)
   ATP [cytosol] + Glycylphenylalanine [extracellular space] + Water [cytosol] -> ADP [cytosol] + Glycylphenylalanine [cytosol] + proton [cytosol] + hydrogenphosphate [cytosol]
   Genes: (BS3610_RS08005 or BS3610_RS07135 or BS3610_RS07085) or (BS3610_RS07100 or BS3610_RS07125) or (BS3610_RS07080 or BS3610_RS07130) or BS3610_RS07985 or (BS3610_RS06670 or BS3610_RS07090 or BS3610_RS07115)

106. Glycyl-L-proline transport via ABC system (GLYPROabc)
   ATP [cytosol] + Glycylproline [extracellular space] + Water [cytosol] -> ADP [cytosol] + Glycylproline [cytosol] + proton [cytosol] + hydrogenphosphate [cytosol]
   Genes: (BS3610_RS08005 or BS3610_RS07085 or BS3610_RS07135) or (BS3610_RS07100 or BS3610_RS07125) or (BS3610_RS07130 or BS3610_RS07080) or BS3610_RS07985 or (BS3610_RS07090 or BS3610_RS06670 or BS3610_RS07115)

107. Glycyl-L-tyrosine transport via ABC system (GLYTYRabc)
   ATP [cytosol] + Glycyl-L-tyrosine [extracellular space] + Water [cytosol] -> ADP [cytosol] + Glycyl-L-tyrosine [cytosol] + proton [cytosol] + hydrogenphosphate [cytosol]
   Genes: (BS3610_RS07085 or BS3610_RS07135 or BS3610_RS08005) or (BS3610_RS07125 or BS3610_RS07100) or (BS3610_RS07080 or BS3610_RS07130) or BS3610_RS07985 or (BS3610_RS06670 or BS3610_RS07090 or BS3610_RS07115)

108. Glycine Reversible Transport via Proton Symport (GLYt2r)
   Glycine [extracellular space] + proton [extracellular space] <-> Glycine [cytosol] + proton [cytosol]
   Genes: 535026.3.2886_7.peg or 535026.3.608_7.peg

109. glycine reversible transport via sodium symport (GLYt4r)
   Glycine [extracellular space] + Sodium [extracellular space] <-> Glycine [cytosol] + Sodium [cytosol]
   Genes: BS3610_RS05105

110. H2O Transport via Diffusion (H2Ot)
   Water [extracellular space] <-> Water [cytosol]

111. Heme transport via ABC system (HEMEti), EC 3.6.3.41
   ATP [cytosol] + Water [cytosol] + Protoheme [extracellular space] -> ADP [cytosol] + proton [cytosol] + Protoheme [cytosol] + hydrogenphosphate [cytosol]
   Genes: BS3610_RS04990 and BS3610_RS04995 and (BS3610_RS06540 or BS3610_RS05000)

112. hexanesulfonate transport via ABC system (HEXSabc)
   ATP [cytosol] + Water [cytosol] + hexanesulfonate [extracellular space] -> ADP [cytosol] + proton [cytosol] + hexanesulfonate [cytosol] + hydrogenphosphate [cytosol]
   Genes: BS3610_RS05760 and BS3610_RS05755 and BS3610_RS05765

113. Mercury (Hg+2) ABC transporter (HG2abc)
   ATP [cytosol] + Water [cytosol] + Hg2+ [cytosol] -> ADP [cytosol] + proton [cytosol] + Hg2+ [extracellular space] + hydrogenphosphate [cytosol]
   Genes: BS3610_RS18965 or BS3610_RS08480 or BS3610_RS18960

114. Transport of L-Histidine by Y+ Transporter (HISCAT1)
   L-histidine [cytosol] <-> L-histidine [extracellular space]
   Genes: 535026.3.209_16.peg or 535026.3.3257_16.peg or 535026.3.4202_16.peg

115. Hydroxymethylpyrimidine transport via ABC (HMPyrABC)
   4-Amino-5-hydroxymethyl-2-methylpyrimidine [extracellular space] + ATP [cytosol] + Water [cytosol] -> 4-Amino-5-hydroxymethyl-2-methylpyrimidine [cytosol] + ADP [cytosol] + proton [cytosol] + hydrogenphosphate [cytosol]
   Genes: 535026.3.1428_29.peg or 535026.3.1429_29.peg or 535026.3.1430_26.peg

116. Hypoxanthine Transport (HYXNt)
   Hypoxanthine [extracellular space] <-> Hypoxanthine [cytosol]
   Genes: BS3610_RS17005

117. L isoleucine transport in via proton symport (ILEt2)
   proton [extracellular space] + L-isoleucine [extracellular space] -> proton [cytosol] + L-isoleucine [cytosol]
   Genes: (BS3610_RS16810 or BS3610_RS15285) or (BS3610_RS15290 or BS3610_RS15295)

118. Transport of L-Isoleucine  via Diffusion (ILEtec)
   L-isoleucine [extracellular space] <-> L-isoleucine [cytosol]
   Genes: 535026.3.2842_30.peg

119. Transport of Inositol via Proton Symport (INSTt2r), EC 2.6.1.42
   proton [extracellular space] + myo-inositol [extracellular space] <-> proton [cytosol] + myo-inositol [cytosol]
   Genes: BS3610_RS04330 or BS3610_RS05370 or BS3610_RS22210

120. isethionate transport via ABC system (ISETACabc)
   ATP [cytosol] + Water [cytosol] + Isethionic acid [extracellular space] -> ADP [cytosol] + proton [cytosol] + Isethionic acid [cytosol] + hydrogenphosphate [cytosol]
   Genes: BS3610_RS05765 and BS3610_RS05755 and BS3610_RS05760

121. Isoniazid permease (ISNZDp)
   Isoniazid [extracellular space] <-> Isoniazid [cytosol]

122. Lactulose transport via proton symport (LACTLt)
   proton [extracellular space] + Lactulose [extracellular space] <-> proton [cytosol] + Lactulose [cytosol]

123. lactose transport via ABC system (import) (LCTSabc)
   ATP [cytosol] + Water [cytosol] + Lactose [extracellular space] -> ADP [cytosol] + proton [cytosol] + Lactose [cytosol] + hydrogenphosphate [cytosol]
   Genes: BS3610_RS04720 and BS3610_RS04730 and BS3610_RS04725

124. L-cysteate transport via ABC system (LCYSTabc)
   L-cysteate(1-) [extracellular space] + ATP [cytosol] + Water [cytosol] -> L-cysteate(1-) [cytosol] + ADP [cytosol] + proton [cytosol] + hydrogenphosphate [cytosol]
   Genes: BS3610_RS05755 and BS3610_RS05765 and BS3610_RS05760

125. L-leucine reversible transport via proton symport (LEUt2r)
   proton [extracellular space] + L-leucine [extracellular space] <-> proton [cytosol] + L-leucine [cytosol]
   Genes: (BS3610_RS15285 or BS3610_RS16810) or (BS3610_RS15290 or BS3610_RS15295)

126. L-lysine transport out via proton antiport reversible (LYSt3r)
   proton [extracellular space] + L-lysine [cytosol] <-> proton [cytosol] + L-lysine [extracellular space]
   Genes: BS3610_RS06815 or BS3610_RS02550

127. L-Lactate Reversible Transport via Proton Symport (L_LACt2r)
   proton [extracellular space] + L-lactate [extracellular space] <-> proton [cytosol] + L-lactate [cytosol]
   Genes: BS3610_RS19315 or BS3610_RS02535

128. na1[c]/malate symporter (MALNAt)
   L-malate [extracellular space] + Sodium [extracellular space] <-> L-malate [cytosol] + Sodium [cytosol]
   Genes: BS3610_RS05020

129. L-malate reversible transport via proton symport (MALt2r)
   proton [extracellular space] + L-malate [extracellular space] <-> proton [cytosol] + L-malate [cytosol]
   Genes: BS3610_RS05020

130. maltohexaose transport via ABC system (MALTHXabc)
   ATP [cytosol] + Water [cytosol] + Maltohexaose [extracellular space] -> ADP [cytosol] + proton [cytosol] + Maltohexaose [cytosol] + hydrogenphosphate [cytosol]
   Genes: (BS3610_RS19520 or BS3610_RS19295) or (BS3610_RS19290 or BS3610_RS19515) or BS3610_RS02430 or (BS3610_RS19300 or BS3610_RS19525)

131. Maltotriose transport via ABC system (MALTTRabc), EC 3.6.3
   ATP [cytosol] + Water [cytosol] + maltotriose [extracellular space] -> ADP [cytosol] + proton [cytosol] + maltotriose [cytosol] + hydrogenphosphate [cytosol]
   Genes: (BS3610_RS19525 or BS3610_RS19300) and (BS3610_RS19515 or BS3610_RS19290) and (BS3610_RS19295 or BS3610_RS19520) and BS3610_RS02430

132. maltose transport via ABC system (MALTabc), EC 3.6.3.19
   ATP [cytosol] + Water [cytosol] + Maltose [extracellular space] -> ADP [cytosol] + proton [cytosol] + Maltose [cytosol] + hydrogenphosphate [cytosol]
   Genes: BS3610_RS02430 or (BS3610_RS17145 and BS3610_RS17140 and BS3610_RS17150) or (BS3610_RS18445 or BS3610_RS21695) or (BS3610_RS04720 and BS3610_RS04730 and BS3610_RS04725) or ((BS3610_RS19300 or BS3610_RS19525) and (BS3610_RS19515 or BS3610_RS19290) and (BS3610_RS19295 or BS3610_RS19520))

133. maltose transport via PEP:Pyr PTS (MALTpts)
   Maltose [extracellular space] + Phosphoenolpyruvate [cytosol] -> Maltose 6-phosphate [cytosol] + Pyruvate [cytosol]
   Genes: BS3610_RS05340 and unknown gene and BS3610_RS05340 and BS3610_RS08520

134. Malate transport via proton symport (2 H) (MALt2_2)
   2 proton [extracellular space] + L-malate [extracellular space] -> 2 proton [cytosol] + L-malate [cytosol]
   Genes: BS3610_RS03290

135. mannotriose transport via ABC transporter (MANTRabc)
   ATP [cytosol] + Water [cytosol] + mannotriose (beta-1,4) [extracellular space] -> ADP [cytosol] + proton [cytosol] + mannotriose (beta-1,4) [cytosol] + hydrogenphosphate [cytosol]

136. Melibiose transport in via symport, reversible (MELIBt2r)
   proton [extracellular space] + Melibiose [extracellular space] <-> proton [cytosol] + Melibiose [cytosol]
   Genes: BS3610_RS07610

137. Methanol Diffusion (MEOHt2)
   methanol [extracellular space] <-> methanol [cytosol]

138. L-methionyl-L-alanine transport via ABC system (METALAabc)
   ATP [cytosol] + Water [cytosol] + L-methionyl-L-alanine [extracellular space] -> ADP [cytosol] + proton [cytosol] + L-methionyl-L-alanine [cytosol] + hydrogenphosphate [cytosol]
   Genes: (BS3610_RS07135 or BS3610_RS07085 or BS3610_RS08005) or (BS3610_RS07100 or BS3610_RS07125) or (BS3610_RS07080 or BS3610_RS07130) or BS3610_RS07985 or (BS3610_RS07115 or BS3610_RS06670 or BS3610_RS07090)

139. D-methionine transport via ABC system (METDabc)
   ATP [cytosol] + Water [cytosol] + D-Methionine [extracellular space] -> ADP [cytosol] + proton [cytosol] + D-Methionine [cytosol] + hydrogenphosphate [cytosol]
   Genes: BS3610_RS18550 and (BS3610_RS18545 or BS3610_RS05910) and unknown gene

140. L-methionine S-oxide transport via ABC system (METSOX1abc)
   ATP [cytosol] + Water [cytosol] + L-Methionine Sulfoxide [extracellular space] -> ADP [cytosol] + proton [cytosol] + L-Methionine Sulfoxide [cytosol] + hydrogenphosphate [cytosol]
   Genes: unknown gene and (BS3610_RS18545 or BS3610_RS05910) and BS3610_RS18550

141. L-methionine R-oxide transport via ABC system (METSOX2abc)
   ATP [cytosol] + Water [cytosol] + L-methionine-R-sulfoxide [extracellular space] -> ADP [cytosol] + proton [cytosol] + L-methionine-R-sulfoxide [cytosol] + hydrogenphosphate [cytosol]
   Genes: unknown gene and BS3610_RS18550 and (BS3610_RS18545 or BS3610_RS05910)

142. Menaquinone Secretion/ Uptake (Menaquinone 8) (MK8t)
   Menaquinone 8 [cytosol] <-> Menaquinone 8 [extracellular space]

143. mannitol transport via PEP:Pyr PTS (MNLpts)
   D-Mannitol [extracellular space] + Phosphoenolpyruvate [cytosol] -> D-Mannitol 1-phosphate [cytosol] + Pyruvate [cytosol]
   Genes: unknown genes and BS3610_RS08520 and unknown gene

144. manganese transport via ABC system (MNabc), EC 3.6.3.35
   ATP [cytosol] + Water [cytosol] + Mn2+ [extracellular space] -> ADP [cytosol] + proton [cytosol] + Mn2+ [cytosol] + hydrogenphosphate [cytosol]
   Genes: BS3610_RS17395 and BS3610_RS17380 and BS3610_RS17390 and BS3610_RS17385

145. manganese transport in via proton symport (MNt2)
   proton [extracellular space] + Mn2+ [extracellular space] -> proton [cytosol] + Mn2+ [cytosol]
   Genes: BS3610_RS03235

146. molybdate transport via ABC system (MOBDabc), EC 3.6.3.29
   ATP [cytosol] + Water [cytosol] + Molybdate [extracellular space] -> ADP [cytosol] + proton [cytosol] + Molybdate [cytosol] + hydrogenphosphate [cytosol]
   Genes: BS3610_RS18900

147. MOPS transport via ABC system (MOPSabc)
   ATP [cytosol] + Water [cytosol] + 3-(n-Morpholino)Propanesulfonic Acid [extracellular space] -> ADP [cytosol] + proton [cytosol] + 3-(n-Morpholino)Propanesulfonic Acid [cytosol] + hydrogenphosphate [cytosol]
   Genes: BS3610_RS05765 and BS3610_RS05755 and BS3610_RS05760

148. Menaquinone 7 secretion (MQN7te)
   Menaquinone 7 [cytosol] -> Menaquinone 7 [extracellular space]

149. methanesulfonate transport via ABC system (periplasm) (MSO3abc)
   ATP [cytosol] + Water [cytosol] + methanesulfonate [extracellular space] -> ADP [cytosol] + proton [cytosol] + methanesulfonate [cytosol] + hydrogenphosphate [cytosol]
   Genes: BS3610_RS05755 and BS3610_RS05765 and BS3610_RS05760

150. Uptake of Nicotinic Acid (NACUP)
   Nicotinate [extracellular space] -> Nicotinate [cytosol]
   Genes: 535026.3.309.peg or 535026.3.4362.peg

151. sodium transport out via proton antiport (NAt3)
   proton [extracellular space] + Sodium [cytosol] -> proton [cytosol] + Sodium [extracellular space]
   Genes: BS3610_RS06275 or (BS3610_RS18925 or BS3610_RS07230) or ((BS3610_RS07230 or BS3610_RS18925) and BS3610_RS06190)

152. Neoprontosil transport via proton symport (NEOPRONTt2r)
   proton [extracellular space] + Neoprontosil [extracellular space] <-> proton [cytosol] + Neoprontosil [cytosol]

153. Transport of Ammonium ion (NH4tb), EC 3.2.1.18
   Ammonium [extracellular space] <-> Ammonium [cytosol]

154. nitrate transport via ABC system (NO3abc)
   ATP [cytosol] + Water [cytosol] + Nitrate [extracellular space] -> ADP [cytosol] + proton [cytosol] + Nitrate [cytosol] + hydrogenphosphate [cytosol]

155. nitrate transport in via proton symport (NO3t2)
   proton [extracellular space] + Nitrate [extracellular space] -> proton [cytosol] + Nitrate [cytosol]
   Genes: BS3610_RS02670

156. O2 transport in via diffusion (O2t5i)
   O2 [extracellular space] -> O2 [cytosol]

157. Olsalazine transport via proton symport (OLSAt2r)
   proton [extracellular space] + Olsalazine [extracellular space] <-> proton [cytosol] + Olsalazine [cytosol]

158. Oxalate secretion by diffusion (OXAte)
   oxalate(2-) [cytosol] -> oxalate(2-) [extracellular space]

159. Lead (Pb+2) ABC transporter (PBt)
   ATP [cytosol] + Water [cytosol] + Lead [cytosol] -> ADP [cytosol] + proton [cytosol] + Lead [extracellular space] + hydrogenphosphate [cytosol]
   Genes: BS3610_RS18960 or BS3610_RS18965 or BS3610_RS08480

160. pimelate transport via diffusion, reversible (PIMEtr)
   Pimelate [extracellular space] <-> Pimelate [cytosol]

161. phosphate transport via ABC system (PIabc), EC 3.6.3.27
   ATP [cytosol] + Water [cytosol] + hydrogenphosphate [extracellular space] -> ADP [cytosol] + proton [cytosol] + 2 hydrogenphosphate [cytosol]
   Genes: BS3610_RS14395 and (BS3610_RS14380 or BS3610_RS14375) and BS3610_RS14385 and BS3610_RS14390

162. PIt6b irreversible (PIt6bi)
   proton [extracellular space] + hydrogenphosphate [extracellular space] -> proton [cytosol] + hydrogenphosphate [cytosol]
   Genes: BS3610_RS07915

163. PIt7ir
   3 Sodium [extracellular space] + hydrogenphosphate [extracellular space] -> 3 Sodium [cytosol] + hydrogenphosphate [cytosol]
   Genes: BS3610_RS14615

164. Diphosphate export via proton symport (PPIt2e)
   proton [cytosol] + Diphosphate [cytosol] -> proton [extracellular space] + Diphosphate [extracellular space]
   Genes: BS3610_RS07915

165. Prontosil transport via proton symport (PRONTt2r)
   proton [extracellular space] + Prontosil [extracellular space] <-> proton [cytosol] + Prontosil [cytosol]

166. Transport of Proline via Pat4 (PROPAT4te)
   L-proline [extracellular space] <-> L-proline [cytosol]
   Genes: BS3610_RS19770

167. L proline transport in via proton symport (PROt2)
   proton [extracellular space] + L-proline [extracellular space] -> proton [cytosol] + L-proline [cytosol]
   Genes: BS3610_RS19770

168. Na+/Proline-L Symporter (PROt4)
   Sodium [extracellular space] + L-proline [extracellular space] -> Sodium [cytosol] + L-proline [cytosol]
   Genes: BS3610_RS04565 or BS3610_RS02615

169. Transport of Pyridoxamine via Diffusion (PYDAMtr)
   Pyridoxamine [extracellular space] <-> Pyridoxamine [cytosol]

170. Transport of Pyridoxine via Diffusion (PYDXNtr)
   Pyridoxine [extracellular space] <-> Pyridoxine [cytosol]

171. Transport of Pyridoxal (PYDXtr)
   Pyridoxal [extracellular space] <-> Pyridoxal [cytosol]

172. raffinose transport via ABC system (import) (RAFFabc)
   ATP [cytosol] + Water [cytosol] + Raffinose [extracellular space] -> ADP [cytosol] + proton [cytosol] + hydrogenphosphate [cytosol] + Raffinose [cytosol]

173. riboflavin transport in via proton symport reversible (RIBFLVt2r)
   proton [extracellular space] + Riboflavin [extracellular space] <-> proton [cytosol] + Riboflavin [cytosol]
   Genes: BS3610_RS13375

174. salicin transport via PEP:Pyr PTS (SALCpts)
   Phosphoenolpyruvate [cytosol] + Salicin [extracellular space] -> Pyruvate [cytosol] + Salicin 6-phosphate [cytosol]
   Genes: unknown gene and (BS3610_RS25295 or BS3610_RS21935) and (BS3610_RS25295 or BS3610_RS21935) and (BS3610_RS25295 or BS3610_RS21935) and BS3610_RS08520

175. Sulfanilamide transport via proton symport (SANILAMIDEt2r)
   proton [extracellular space] + Sulfanilamide [extracellular space] <-> proton [cytosol] + Sulfanilamide [cytosol]

176. L-sorbitol transport via passive diffusion (SBT_Lt)
   L-Sorbitol (iMM904) [extracellular space] <-> L-Sorbitol (iMM904) [cytosol]
   Genes: BS3610_RS04295

177. D sorbitol transport via PEPPyr PTS (SBTpts)
   Phosphoenolpyruvate [cytosol] + D-glucitol [extracellular space] -> Pyruvate [cytosol] + D-Sorbitol 6-phosphate [cytosol]
   Genes: BS3610_RS08520 and unknown genes

178. D sorbitol transport in via proton symport (SBTt6)
   proton [extracellular space] + D-glucitol [extracellular space] <-> proton [cytosol] + D-glucitol [cytosol]
   Genes: BS3610_RS04295

179. L-serine reversible transport via proton symport (SERt2r)
   proton [extracellular space] + L-serine [extracellular space] <-> proton [cytosol] + L-serine [cytosol]
   Genes: BS3610_RS03965 or BS3610_RS19220 or BS3610_RS15500

180. sulfate transport in via proton symport (SO4t2)
   proton [extracellular space] + sulfate [extracellular space] <-> proton [cytosol] + sulfate [cytosol]
   Genes: BS3610_RS09390 or (BS3610_RS01735 or BS3610_RS19550)

181. Sulfasalazine transport via proton symport (SSZt2r)
   proton [extracellular space] + Sulfasalazine [extracellular space] <-> proton [cytosol] + Sulfasalazine [cytosol]

182. stachyose transport via ABC system (import) (STYSabc)
   ATP [cytosol] + Water [cytosol] + Stachyose [extracellular space] -> ADP [cytosol] + proton [cytosol] + hydrogenphosphate [cytosol] + Stachyose [cytosol]

183. succinate transport via proton symport (2 H) (SUCCt2_2)
   2 proton [extracellular space] + Succinate [extracellular space] -> 2 proton [cytosol] + Succinate [cytosol]
   Genes: BS3610_RS03290

184. succinate transport via proton symport (SUCCt2r)
   proton [extracellular space] + Succinate [extracellular space] <-> proton [cytosol] + Succinate [cytosol]

185. sucrose transport via PEP:Pyr PTS (SUCpts), EC 2.7.1.69
   Phosphoenolpyruvate [cytosol] + Sucrose [extracellular space] -> Pyruvate [cytosol] + Sucrose 6-phosphate [cytosol]
   Genes: BS3610_RS08520 and (BS3610_RS21490 or BS3610_RS21305) and (BS3610_RS21305 or BS3610_RS21490) and unknown gene

186. sulfoacetate transport via ABC system (SULFACabc)
   ATP [cytosol] + Water [cytosol] + sulfoacetate [extracellular space] -> ADP [cytosol] + proton [cytosol] + hydrogenphosphate [cytosol] + sulfoacetate [cytosol]
   Genes: BS3610_RS05765 and BS3610_RS05755 and BS3610_RS05760

187. Sulfapyridine transport via proton symport (SULFPt2r)
   proton [extracellular space] + Sulfapyridine [extracellular space] <-> proton [cytosol] + Sulfapyridine [cytosol]

188. 1 2 4-Triaminobenzene transport via proton symport (TABt2r)
   proton [extracellular space] + 1,2,4-Triaminobenzene [extracellular space] <-> proton [cytosol] + 1,2,4-Triaminobenzene [cytosol]

189. taurine transport via ABC system (TAURabc), EC 3.6.3.36
   ATP [cytosol] + Water [cytosol] + Taurine [extracellular space] -> ADP [cytosol] + proton [cytosol] + hydrogenphosphate [cytosol] + Taurine [cytosol]
   Genes: BS3610_RS05755 and BS3610_RS05765 and BS3610_RS05760

190. thiamine transport via ABC system (THMabc)
   ATP [cytosol] + Water [cytosol] + Thiamin [extracellular space] -> ADP [cytosol] + proton [cytosol] + hydrogenphosphate [cytosol] + Thiamin [cytosol]
   Genes: 535026.3.3266_24.peg

191. trehalose transport via PEP:Pyr PTS (TREpts), EC 2.7.1.69
   Phosphoenolpyruvate [cytosol] + Trehalose [extracellular space] -> Pyruvate [cytosol] + alpha,alpha-Trehalose 6-phosphate [cytosol]
   Genes: unknown gene and BS3610_RS05130 and BS3610_RS05130 and BS3610_RS08520

192. L-tryptophan reversible transport via proton symport (TRPt2r)
   proton [extracellular space] + L-tryptophan [extracellular space] <-> proton [cytosol] + L-tryptophan [cytosol]
   Genes: 535026.3.1071_18.peg

193. uracil transport in via proton symport (URAt2)
   proton [extracellular space] + uracil [extracellular space] -> proton [cytosol] + uracil [cytosol]
   Genes: BS3610_RS09340

194. L valine transport in via proton symport (VALt2)
   proton [extracellular space] + L-valine [extracellular space] -> proton [cytosol] + L-valine [cytosol]
   Genes: (BS3610_RS16810 or BS3610_RS15285) or (BS3610_RS15295 or BS3610_RS15290)

195. L-Valine Transport via Diffusion (Extracellular to Cytosol) (VALtec)
   L-valine [extracellular space] <-> L-valine [cytosol]
   Genes: 535026.3.2842_30.peg

196. xanthine transport in via proton symport (XANt2)
   proton [extracellular space] + Xanthine [extracellular space] -> proton [cytosol] + Xanthine [cytosol]
   Genes: 535026.3.2356.peg

197. D-xylose transport via ABC system (XYLabc)
   ATP [cytosol] + Water [cytosol] + aldehydo-D-xylose [extracellular space] -> ADP [cytosol] + proton [cytosol] + hydrogenphosphate [cytosol] + aldehydo-D-xylose [cytosol]

198. D-Xylose Reversible Transport (XYLt)
   aldehydo-D-xylose [extracellular space] <-> aldehydo-D-xylose [cytosol]
   Genes: BS3610_RS19195 or BS3610_RS10425

199. Major Facilitator(MFS) TCDB:2.A.1.14.6 (r2137)
   Chloride [extracellular space] <-> Chloride [cytosol]

200. Adenosylcobalamin transport via ABC system (ADOCBLabc)
   Adenosylcobalamin [extracellular space] + ATP [cytosol] + Water [cytosol] -> Adenosylcobalamin [cytosol] + ADP [cytosol] + proton [cytosol] + hydrogenphosphate [cytosol]
   Genes: 535026.3.3541_54.peg or 535026.3.3542_56.peg or 535026.3.815_55.peg

201. Release of B12 by SIMPle Diffusion (CBLTDe)
   Adenosylcobalamin [cytosol] -> Adenosylcobalamin [extracellular space]

202. Cob(1)alamin transport via ABC system (CBL1abc), EC 3.6.3.33
   ATP [cytosol] + Cob(I)alamin [extracellular space] + Water [cytosol] -> ADP [cytosol] + Cob(I)alamin [cytosol] + proton [cytosol] + hydrogenphosphate [cytosol]
   Genes: unknown gene and BS3610_RS18790 and BS3610_RS18780 and BS3610_RS18785

203. Cobalamin secretion (CBl1te)
   Cob(I)alamin [cytosol] -> Cob(I)alamin [extracellular space]

204. Copper transport via ABC system (Cuabc), EC 3.6.3.4
   ATP [cytosol] + Cu2+ [extracellular space] + Water [cytosol] -> ADP [cytosol] + Cu2+ [cytosol] + proton [cytosol] + hydrogenphosphate [cytosol]
   Genes: BS3610_RS18960 or BS3610_RS08480 or BS3610_RS18965

205. Copper export via ATPase (Cut1), EC 3.6.3, 3.6.3.4
   ATP [cytosol] + Cu2+ [cytosol] + Water [cytosol] -> ADP [cytosol] + Cu2+ [extracellular space] + proton [cytosol] + hydrogenphosphate [cytosol]
   Genes: BS3610_RS18960 or BS3610_RS08480 or BS3610_RS18965

206. glucose/mannose:H+ permease (D_GLUMANt)
   D-Glutamate [extracellular space] + proton [cytosol] + D-Mannose [cytosol] <-> D-Glutamate [cytosol] + proton [extracellular space] + D-Mannose [extracellular space]
   Genes: BS3610_RS06635

207. mannose transport via ABC transporter (MANabc)
   ATP [cytosol] + Water [cytosol] + D-Mannose [extracellular space] -> ADP [cytosol] + proton [cytosol] + D-Mannose [cytosol] + hydrogenphosphate [cytosol]

208. D-mannose transport in via proton symport reversible (MANt2r)
   proton [extracellular space] + D-Mannose [extracellular space] <-> proton [cytosol] + D-Mannose [cytosol]
   Genes: BS3610_RS06635

209. D-mannose transport via PEP:Pyr PTS (MANpts)
   D-Mannose [extracellular space] + Phosphoenolpyruvate [cytosol] -> D-Mannose 6-phosphate [cytosol] + Pyruvate [cytosol]
   Genes: BS3610_RS15475 or (BS3610_RS08520 and unknown gene and BS3610_RS15480 and BS3610_RS15490 and unknown gene)

210. Fumarate transport via diffusion (FUMt)
   Fumarate [cytosol] <-> Fumarate [extracellular space]
   Genes: BS3610_RS03275

211. Fumarate transport via proton symport (2 H) (FUMt2_2)
   Fumarate [extracellular space] + 2 proton [extracellular space] -> Fumarate [cytosol] + 2 proton [cytosol]
   Genes: BS3610_RS03290

212. magnesium transport via ABC system (MG2abc), EC 3.6.3.2
   ATP [cytosol] + Water [cytosol] + magnesium [extracellular space] -> ADP [cytosol] + proton [cytosol] + magnesium [cytosol] + hydrogenphosphate [cytosol]

213. magnesium transport in/out via permease (no H+) (MGt5)
   magnesium [cytosol] <-> magnesium [extracellular space]
   Genes: BS3610_RS05235 or BS3610_RS14265

214. nitrite transport in via proton symport, reversible (NO2t2r)
   proton [extracellular space] + Nitrite [extracellular space] <-> proton [cytosol] + Nitrite [cytosol]

215. nitrate transport in via nitrite antiport (NO3t7)
   Nitrite [cytosol] + Nitrate [extracellular space] -> Nitrite [extracellular space] + Nitrate [cytosol]
   Genes: 535026.3.354_9.peg or 535026.3.3982_11.peg

216. D-ribose transport out via ABC system (RIBABCte)
   ATP [cytosol] + Water [cytosol] + D-ribose [cytosol] -> ADP [cytosol] + proton [cytosol] + hydrogenphosphate [cytosol] + D-ribose [extracellular space]
   Genes: BS3610_RS20215 and BS3610_RS20205 and BS3610_RS20220 and BS3610_RS20210

217. D-ribose transport via ABC system (RIBabc), EC 3.6.3.17
   ATP [cytosol] + Water [cytosol] + D-ribose [extracellular space] -> ADP [cytosol] + proton [cytosol] + hydrogenphosphate [cytosol] + D-ribose [cytosol]
   Genes: BS3610_RS20210 and BS3610_RS20220 and BS3610_RS20205 and BS3610_RS20215